Glycolysis / Gluconeogenesis in Corynebacterium diphtheriae
Subsystem of 1717.498 (emmamglass/Bacterial_Pathogens_GENRE_Database), a genome-scale metabolic model of Corynebacterium diphtheriae. It holds 27 reactions and 39 genes.
The model file names no subsystems; reactions are grouped by the subsystem or pathway that their identifiers have in BiGG, VMH, KEGG or MetaCyc, so a group may be only a fragment of its pathway.
Gene identifiers with a prefix, such as rpj:N234_02380, appear to be sequence matches in KEGG and can belong to other species.

- 3-Phosphoglycerate ⇌ 2-Phospho-D-glycerate in the cytosol. 2-Phospho-D-glycerate 2,3-phosphomutase (EC 5.4.2.1, 5.4.2.11, 5.4.2.12), encoded by rpj:N234_02380 or cox:E0W60_13035 or cdp:CD241_0327.
- 2-Phospho-D-glycerate ⇌ H2O + Phosphoenolpyruvate in the cytosol. 14-3-2-protein (EC 4.2.1.11), encoded by cdi:DIP0917.
- Oxaloacetate + GTP ⇌ CO2 + GDP + Phosphoenolpyruvate in the cytosol. Gtp:Oxaloacetate Carboxy-Lyase (Adding Gtp;Phosphoenolpyruvate-Forming) (EC 4.1.1.32), encoded by tbz:BK011_03200 or cdp:CD241_2066.
- ADP + Phosphoenolpyruvate + H+ ⇌ ATP + Pyruvate in the cytosol. ATP:pyruvate 2-O-phosphotransferase (EC 2.7.1.40), encoded by cdp:CD241_1491.
- TPP + Pyruvate + H+ → 2-Hydroxyethyl-ThPP + CO2 in the cytosol. pyruvate dehydrogenase E1 component alpha subunit (EC 1.2.4.1, 2.2.1.6, 4.1.1.1), encoded by cdi:DIP1687 or cde:CDHC02_1007 or cdi:DIP1099.
- Lipoamide + 2-Hydroxyethyl-ThPP ⇌ TPP + S-Acetyldihydrolipoamide in the cytosol. 2-(alpha-Hydroxyethyl)thiamine diphosphate:lipoamide (EC 1.2.4.1), encoded by cdi:DIP1687.
- L-Lactate + NAD ⇌ NADH + Pyruvate + H+ in the cytosol. (S)-Lactate:NAD+ oxidoreductase (EC 1.1.1.27), encoded by cdt:CDHC01_0367 or cdp:CD241_2145.
- NAD + Dihydrolipoamide-E ⇌ Enzyme N6-(lipoyl)lysine + NADH + H+ in the cytosol. Enzyme N6-(Dihydrolipoyl)Lysine:Nad+ Oxidoreductase; Dihydrolipoyl Dehydrogenase (EC 1.8.1.4), encoded by cdi:DIP0368 or ehr:EHR_12850 or tpe:Tpen_1824 or cthm:CFE_2278.
- Glucose-1-phosphate ⇌ D-glucose-6-phosphate in the cytosol. Phosphoglucomutase (EC 5.4.2.2, 5.4.2.5), encoded by salx:SALLE_v1c03860 or cds:CDC7B_1842.
- D-glucose-6-phosphate ⇌ beta-D-Glucose 6-phosphate in the cytosol. Glucose-6-Phosphate Isomerase (EC 5.1.3.15, 5.3.1.9), encoded by cdp:CD241_2225 or ace:Acel_0467 or splb:SFPGR_17730 or cda:CDHC04_0753.
- ATP + beta-D-Glucose ⇌ ADP + H+ + beta-D-Glucose 6-phosphate in the cytosol. Glucokinase (EC 2.7.1.1, 2.7.1.2), encoded by cdr:CDHC03_0442 or cdi:DIP1619.
- beta-D-Glucose 6-phosphate ⇌ D-fructose-6-phosphate in the cytosol. Glucose-6-Phosphate Isomerase (EC 5.3.1.9), encoded by ace:Acel_0467 or cda:CDHC04_0753.
- ATP + 3-Phosphoglycerate ⇌ 1,3-Bisphospho-D-glycerate + ADP in the cytosol. 3-PGK (EC 2.7.2.3), encoded by dsd:GD606_04755 or cdz:CD31A_1319.
- NAD + Phosphate + Glyceraldehyde3-phosphate ⇌ NADH + H+ + 1,3-Bisphospho-D-glycerate in the cytosol. 3-phosphoglyceraldehyde dehydrogenase (EC 1.2.1.12, 1.2.1.59), encoded by cdi:DIP0892 or cdi:DIP1310.
- Ethanol + NAD ⇌ NADH + H+ + Acetaldehyde in the cytosol. ALCOHOL-DEHYDROG-RXN (EC 1.1.1.1, 1.1.1.71), encoded by cde:CDHC02_2010 or nzo:SAMEA4504057_0298.
- H2O + NADP + Acetaldehyde ⇌ NADPH + Acetate + 2 H+ in the cytosol. Aldehyde Dehydrogenase, Putative / Antiquitin, Putative (EC 1.2.1.3, 1.2.1.4, 1.2.1.5), encoded by cdi:DIP2115.
- Oxaloacetate + ITP → CO2 + Phosphoenolpyruvate + IDP in the cytosol. Itp:Oxaloacetate Carboxy-Lyase (Adding Itp; Phosphoenolpyruvate-Forming) (EC 4.1.1.32), encoded by tbz:BK011_03200 or cdp:CD241_2066.
- D-Glucose ⇌ beta-D-Glucose in the cytosol. Aldose 1-epimerase (EC 5.1.3.3), encoded by cdd:CDCE8392_0917.
- beta-D-Glucose → beta-D-Glucose 6-phosphate in the cytosol. Polyphosphate:D-glucose 6-phosphotransferase (EC 2.7.1.63), encoded by pac:PPA2125 or cdip:ERS451417_01427.
- H2O + Glucose-1-phosphate → Phosphate + ALPHA-D-GLUCOSE in the cytosol. Alpha-D-Glucose-1-Phosphate Phosphohydrolase (EC 3.1.3.10), encoded by ngv:CDO52_24030.
- ALPHA-D-GLUCOSE → 6-O-phosphonato-alpha-D-glucopyranose in the cytosol. Polyphosphate:D-glucose 6-phosphotransferase (EC 2.7.1.63), encoded by pac:PPA2125 or cdip:ERS451417_01427.
- ATP + ALPHA-D-GLUCOSE ⇌ ADP + H+ + 6-O-phosphonato-alpha-D-glucopyranose in the cytosol. ATP:alpha-D-glucose 6-phosphotransferase (EC 2.7.1.1, 2.7.1.2), encoded by cdr:CDHC03_0442 or cdi:DIP1619.
- 6-O-phosphonato-alpha-D-glucopyranose ⇌ 6-O-phosphonato-beta-D-fructofuranose in the cytosol. RXN-6182 (EC 5.3.1.9), encoded by ace:Acel_0467 or cda:CDHC04_0753.
- ATP + 6-O-phosphonato-beta-D-fructofuranose ⇌ ADP + H+ + 1,6-di-O-phosphonato-beta-D-fructofuranose in the cytosol. 6-phosphofructokinase (EC 2.7.1.11), encoded by cdi:DIP1088.
- 1,6-di-O-phosphonato-beta-D-fructofuranose ⇌ Glycerone-phosphate + Glyceraldehyde3-phosphate in the cytosol. 1,6-Diphosphofructose aldolase (EC 4.1.2.13), encoded by cdp:CD241_1985.
- Glyceraldehyde3-phosphate ⇌ Glycerone-phosphate in the cytosol. Triosephosphate Isomerase (EC 5.3.1.1), encoded by cdz:CD31A_1318.
- H2O + 1,6-di-O-phosphonato-beta-D-fructofuranose ⇌ Phosphate + 6-O-phosphonato-beta-D-fructofuranose in the cytosol. D-fructose 1,6-diphosphatase (EC 3.1.3.11), encoded by cdi:DIP0939.